Glycolysis/gluconeogenesis in Enterococcus faecalis F1
Subsystem of AGORA2 Enterococcus faecalis F1, a genome-scale metabolic model of Enterococcus faecalis F1, version 2.01. It holds 30 reactions and 40 genes.

reaction | equation | compartment | EC | gene rule | PMID
6PHBG: 6-phospho-beta-glucosidase | Water + Salicin 6-phosphate -> 2-(Hydroxymethyl)phenol + D-Glucose 6-phosphate | cytosol | 3.2.1.86 | WO1_RS05665 or WO1_RS15340 or WO1_RS18055 or WO1_RS05760 or WO1_RS11675 or WO1_RS05670 or WO1_RS10205 or WO1_RS11060 or WO1_RS19100 | -
G6PI: alpha-D-Glucose 6-phosphate ketol-isomerase | D-Glucose 6-phosphate <-> beta-D-glucose 6-phosphate | cytosol | 5.3.1.9 | WO1_RS11085 | -
G6PI3: beta-D-Glucose 6-phosphate ketol-isomerase | beta-D-glucose 6-phosphate <-> D-Fructose 6-phosphate | cytosol | 5.3.1.9 | WO1_RS11085 | -
PFK: Phosphofructokinase | ATP + D-Fructose 6-phosphate -> ADP + D-Fructose 1,6-bisphosphate + proton | cytosol | 2.7.1.11 | 1169297.3.1081_22.peg | -
FBA: Fructose-Bisphosphate Aldolase | D-Fructose 1,6-bisphosphate <-> Dihydroxyacetone phosphate + Glyceraldehyde 3-phosphate | cytosol | 4.1.2.13 | 1169297.3.1203_5.peg | -
TPI: Triose-Phosphate Isomerase | Dihydroxyacetone phosphate <-> Glyceraldehyde 3-phosphate | cytosol | 5.3.1.1 | 1169297.3.1856_45.peg or 1169297.3.2112_45.peg | -
GAPD: Glyceraldehyde-3-Phosphate Dehydrogenase | Glyceraldehyde 3-phosphate + Nicotinamide adenine dinucleotide + hydrogenphosphate <-> 3-Phospho-D-glyceroyl phosphate + proton + Nicotinamide adenine dinucleotide - reduced | cytosol | 1.2.1.12, 1.2.1.59 | - | -
PGK: Phosphoglycerate Kinase | 3-Phospho-D-glycerate + ATP <-> 3-Phospho-D-glyceroyl phosphate + ADP | cytosol | 2.7.2.3 | 1169297.3.1857_30.peg | -
FBP: Fructose-Bisphosphatase | D-Fructose 1,6-bisphosphate + Water -> D-Fructose 6-phosphate + hydrogenphosphate | cytosol | 3.1.3.11 | 1169297.3.1470_9.peg | -
PGI: Glucose-6-Phosphate Isomerase | D-Glucose 6-phosphate <-> D-Fructose 6-phosphate | cytosol | 5.3.1.9 | 1169297.3.1454_27.peg | -
PGMT2: phosphoglucomutase | beta D-Glucose 1-phosphate <-> beta-D-glucose 6-phosphate | cytosol | 5.4.2.2 | WO1_RS08400 or WO1_RS18000 | -
PGMT: Phosphoglucomutase | D-Glucose 1-phosphate <-> D-Glucose 6-phosphate | cytosol | 5.4.2.2, 5.4.2.5, 5.4.2.8 | - | -
6PHBG2: Salicin 6 phosphate glucohydrolase | Water + Salicin 6-phosphate -> 2-(Hydroxymethyl)phenol + beta-D-glucose 6-phosphate | cytosol | 3.2.1.86 | WO1_RS19100 or WO1_RS05670 or WO1_RS11060 or WO1_RS10205 or WO1_RS11675 or WO1_RS05760 or WO1_RS18055 or WO1_RS05665 or WO1_RS15340 | -
AB6PGH: Arbutin 6-phosphate glucohydrolase | Arbutin 6-phosphate + Water -> D-Glucose 6-phosphate + Hydroquinone | cytosol | 3.2.1.86 | WO1_RS05665 or WO1_RS15340 or WO1_RS18055 or WO1_RS11675 or WO1_RS05760 or WO1_RS05670 or WO1_RS11060 or WO1_RS10205 or WO1_RS19100 | -
AB6PGH2: Arbutin 6-phosphate glucohydrolase | Arbutin 6-phosphate + Water -> beta-D-glucose 6-phosphate + Hydroquinone | cytosol | 3.2.1.86 | WO1_RS05760 or WO1_RS11675 or WO1_RS18055 or WO1_RS15340 or WO1_RS05665 or WO1_RS19100 or WO1_RS10205 or WO1_RS11060 or WO1_RS05670 | -
ACS: Acetyl Coenzyme A Synthetase | Acetate + ATP + Coenzyme A -> Acetyl-CoA + AMP + Diphosphate | cytosol | 6.2.1.1 | - | -
PDHbr: pyruvate dehydrogenase (dihydrolipoamide) reversible | S-Acetyldihydrolipoamide + Coenzyme A <-> Acetyl-CoA + dihydrolipoamide | cytosol | 2.3.1.12 | WO1_RS10765 | -
PDHc: pyruvate dehydrogenase (dihydrolipoamide dehydrogenase) | dihydrolipoamide + Nicotinamide adenine dinucleotide -> proton + lipoamide + Nicotinamide adenine dinucleotide - reduced | cytosol | 1.8.1.4 | WO1_RS11960 or WO1_RS10770 or WO1_RS06445 | -
ALCD2x: alcohol dehydrogenase (ethanol) | Ethanol + Nicotinamide adenine dinucleotide <-> Acetaldehyde + proton + Nicotinamide adenine dinucleotide - reduced | cytosol | 1.1.1.1, 1.1.1.71 | WO1_RS08120 or WO1_RS11840 | -
BGLA1: 6-phospho-beta-glucosidase | 6-Phospho-beta-D-glucosyl-(1,4)-D-glucose + Water -> D-Glucose 6-phosphate + D-glucose | cytosol | 3.2.1.86 | WO1_RS19100 or WO1_RS05670 or WO1_RS11060 or WO1_RS10205 or WO1_RS18055 or WO1_RS05760 or WO1_RS11675 or WO1_RS15340 or WO1_RS05665 | -
GALM1r: aldose 1-epimerase (glucose), reversible | beta D-glucose <-> D-glucose | cytosol | 5.1.3.3 | WO1_RS08395 or WO1_RS09360 | -
HEX1: Hexokinase (D-Glucose:ATP) | ATP + D-glucose -> ADP + D-Glucose 6-phosphate + proton | cytosol | 2.7.1.1, 2.7.1.2 | WO1_RS16235 | -
ENO: Enolase | D-Glycerate 2-phosphate <-> Water + Phosphoenolpyruvate | cytosol | 4.2.1.11 | 1169297.3.1855_3.peg | -
PYK: Pyruvate Kinase | ADP + proton + Phosphoenolpyruvate -> ATP + Pyruvate | cytosol | 2.7.1.40 | 1169297.3.1082_36.peg | -
LDH_L: L-Lactate Dehydrogenase | L-lactate + Nicotinamide adenine dinucleotide <-> proton + Nicotinamide adenine dinucleotide - reduced + Pyruvate | cytosol | 1.1.1.27 | WO1_RS04775 or WO1_RS06750 | -
PPDK: Pyruvate,phosphate dikinase. | ATP + hydrogenphosphate + Pyruvate -> AMP + proton + Phosphoenolpyruvate + Diphosphate | cytosol | 2.7.9.1 | WO1_RS09055 | -
FRUK: fructose-1-phosphate kinase | ATP + D-Fructose 1-phosphate -> ADP + D-Fructose 1,6-bisphosphate + proton | cytosol | 2.7.1.56 | (WO1_RS07005 or WO1_RS07125) and (WO1_RS06565 or WO1_RS07005 or WO1_RS12685) | -
HEXb: ATPD-glucose 6-phosphotransferase | ATP + beta D-glucose -> ADP + beta-D-glucose 6-phosphate + proton | cytosol | 2.7.1.1 | WO1_RS16235 | -
PFK_2: Phosphofructokinase | ATP + D-Tagatose 6-phosphate -> ADP + proton + D-Tagatose 1,6-biphosphate | cytosol | 2.7.1.11 | ((WO1_RS07005 or WO1_RS07125) and (WO1_RS12685 or WO1_RS07005 or WO1_RS06565)) or WO1_RS09155 | -
PGM: Phosphoglycerate Mutase | D-Glycerate 2-phosphate <-> 3-Phospho-D-glycerate | cytosol | 5.4.2.1, 5.4.2.11, 5.4.2.12 | 1169297.3.178_33.peg or 1169297.3.572_33.peg | -